AGORA2 Salmonella enterica subsp enterica serovar Enteritidis str CDC 2010K 1457: Glycolysis/gluconeogenesis
Organism: Salmonella enterica subsp enterica serovar Enteritidis str CDC 2010K 1457
35 reactions and 36 genes.

- H2O + Salicin 6-phosphate -> 2-(Hydroxymethyl)phenol + D-Glucose 6-phosphate in the cytosol. 6-phospho-beta-glucosidase (EC 3.2.1.86), encoded by SEEE1457_RS44205.
- D-Glucose 6-phosphate <-> beta-D-glucose 6-phosphate in the cytosol. alpha-D-Glucose 6-phosphate ketol-isomerase (EC 5.3.1.9), encoded by SEEE1457_RS41200.
- beta-D-glucose 6-phosphate <-> D-Fructose 6-phosphate in the cytosol. beta-D-Glucose 6-phosphate ketol-isomerase (EC 5.3.1.9), encoded by SEEE1457_RS41200.
- ATP + D-Fructose 6-phosphate -> ADP + D-Fructose 1,6-bisphosphate + H+ in the cytosol. Phosphofructokinase (EC 2.7.1.11), encoded by 885386.3.2660_23.peg or 885386.3.3597_22.peg.
- D-Fructose 1,6-bisphosphate <-> Dihydroxyacetone phosphate + Glyceraldehyde 3-phosphate in the cytosol. Fructose-Bisphosphate Aldolase (EC 4.1.2.13), encoded by 885386.3.3048_4.peg or 885386.3.4316_5.peg.
- Dihydroxyacetone phosphate <-> Glyceraldehyde 3-phosphate in the cytosol. Triose-Phosphate Isomerase (EC 5.3.1.1), encoded by 885386.3.3577_45.peg.
- Glyceraldehyde 3-phosphate + NAD+ + phosphate <-> 3-Phospho-D-glyceroyl phosphate + H+ + NADH in the cytosol. Glyceraldehyde-3-Phosphate Dehydrogenase (EC 1.2.1.12, 1.2.1.59), no gene assigned.
- 3-Phospho-D-glyceroyl phosphate + H2O -> 3-Phospho-D-glycerate + H+ + phosphate in the cytosol. Acylphosphatase (EC 3.6.1.7), encoded by SEEE1457_RS32520.
- 3-Phospho-D-glycerate + ATP <-> 3-Phospho-D-glyceroyl phosphate + ADP in the cytosol. Phosphoglycerate Kinase (EC 2.7.2.3), encoded by 885386.3.4315_30.peg.
- Glyceraldehyde 3-phosphate + NADP+ + phosphate <-> 3-Phospho-D-glyceroyl phosphate + H+ + NADPH in the cytosol. D-Glyceraldehyde-3-phosphate:NADP+ oxidoreductase(phosphorylating) (EC 1.2.1.13, 1.2.1.59), encoded by 885386.3.1607_12.peg or 885386.3.2460_12.peg.
- D-Glycerate 2-phosphate <-> 3-Phospho-D-glycerate in the cytosol. Phosphoglycerate Mutase (EC 5.4.2.1, 5.4.2.11, 5.4.2.12), encoded by 885386.3.1553_34.peg or 885386.3.1676_33.peg or 885386.3.475_33.peg.
- D-Fructose 1,6-bisphosphate + H2O -> D-Fructose 6-phosphate + phosphate in the cytosol. Fructose-Bisphosphatase (EC 3.1.3.11), encoded by 885386.3.3573_10.peg or 885386.3.3901_8.peg.
- D-Glucose 6-phosphate <-> D-Fructose 6-phosphate in the cytosol. Glucose-6-Phosphate Isomerase (EC 5.3.1.9), encoded by 885386.3.3703_27.peg.
- D-Glucose 1-phosphate <-> D-Glucose 6-phosphate in the cytosol. Phosphoglucomutase (EC 5.4.2.2, 5.4.2.5, 5.4.2.8), encoded by SEEE1457_RS26265.
- H2O + Salicin 6-phosphate -> 2-(Hydroxymethyl)phenol + beta-D-glucose 6-phosphate in the cytosol. Salicin 6 phosphate glucohydrolase (EC 3.2.1.86), encoded by SEEE1457_RS44205.
- Arbutin 6-phosphate + H2O -> D-Glucose 6-phosphate + Hydroquinone in the cytosol. Arbutin 6-phosphate glucohydrolase (EC 3.2.1.86), encoded by SEEE1457_RS44205.
- Arbutin 6-phosphate + H2O -> beta-D-glucose 6-phosphate + Hydroquinone in the cytosol. Arbutin 6-phosphate glucohydrolase (EC 3.2.1.86), encoded by SEEE1457_RS44205.
- Ethanol + NAD+ <-> Acetaldehyde + H+ + NADH in the cytosol. alcohol dehydrogenase (ethanol) (EC 1.1.1.1, 1.1.1.71), encoded by SEEE1457_RS34170 or SEEE1457_RS42385 or SEEE1457_RS35165.
- Acetaldehyde + H2O + NAD+ -> Acetate + 2 H+ + NADH in the cytosol. Aldehyde Dehydrogenase (Acetaldehyde, NAD) (EC 1.2.1.3, 1.2.1.5), encoded by SEEE1457_RS43820.
- Acetate + ATP + CoA -> Acetyl-CoA + AMP + Diphosphate in the cytosol. Acetyl Coenzyme A Synthetase (EC 6.2.1.1), encoded by SEEE1457_RS41455.
- S-Acetyldihydrolipoamide + CoA <-> Acetyl-CoA + dihydrolipoamide in the cytosol. pyruvate dehydrogenase (dihydrolipoamide) reversible (EC 2.3.1.12), encoded by SEEE1457_RS27040.
- dihydrolipoamide + NAD+ -> H+ + lipoamide + NADH in the cytosol. pyruvate dehydrogenase (dihydrolipoamide dehydrogenase) (EC 1.8.1.4), encoded by SEEE1457_RS30250.
- Acetaldehyde + Thiamine diphosphate <-> Hydroxy ethyl Thiamin diphosphate in the cytosol. Thiamin diphosphate carboxylase, encoded by SEEE1457_RS28075.
- D-Glyceraldehyde + H2O + NAD+ -> D-glycerate + 2 H+ + NADH in the cytosol. aldehyde dehydrogenase D glyceraldehyde NAD, encoded by SEEE1457_RS43820.
- 6-Phospho-beta-D-glucosyl-(1,4)-D-glucose + H2O -> D-Glucose 6-phosphate + D-glucose in the cytosol. 6-phospho-beta-glucosidase (EC 3.2.1.86), encoded by SEEE1457_RS44205.
- beta D-glucose <-> D-glucose in the cytosol. aldose 1-epimerase (glucose), reversible (EC 5.1.3.3), encoded by SEEE1457_RS26135.
- ATP + D-glucose -> ADP + D-Glucose 6-phosphate + H+ in the cytosol. Hexokinase (D-Glucose:ATP) (EC 2.7.1.1, 2.7.1.2), encoded by SEEE1457_RS28085.
- D-Glycerate 2-phosphate <-> H2O + Phosphoenolpyruvate in the cytosol. Enolase (EC 4.2.1.11), encoded by 885386.3.4446_3.peg.
- ADP + H+ + Phosphoenolpyruvate -> ATP + Pyruvate in the cytosol. Pyruvate Kinase (EC 2.7.1.40), encoded by 885386.3.2016_36.peg or 885386.3.2607_36.peg.
- L-lactate + NAD+ <-> H+ + NADH + Pyruvate in the cytosol. L-Lactate Dehydrogenase (EC 1.1.1.27), encoded by SEEE1457_RS31315.
- ATP + H2O + Pyruvate -> AMP + 2 H+ + Phosphoenolpyruvate + phosphate in the cytosol. phosphoenolpyruvate synthase (EC 2.7.9.2), encoded by SEEE1457_RS36210.
- ATP + D-Fructose 1-phosphate -> ADP + D-Fructose 1,6-bisphosphate + H+ in the cytosol. fructose-1-phosphate kinase (EC 2.7.1.56), encoded by SEEE1457_RS38485 and unknown gene.
- ATP + D-Glucose 1-phosphate + H+ -> ADP alpha-D-glucoside(2-) + Diphosphate in the cytosol. glucose-1-phosphate adenylyltransferase (EC 2.7.7.27), encoded by SEEE1457_RS39555 and unknown gene.
- ATP + beta D-glucose -> ADP + beta-D-glucose 6-phosphate + H+ in the cytosol. ATPD-glucose 6-phosphotransferase (EC 2.7.1.1), encoded by SEEE1457_RS28085.
- ATP + D-Tagatose 6-phosphate -> ADP + H+ + D-Tagatose 1,6-biphosphate in the cytosol. Phosphofructokinase (EC 2.7.1.11), encoded by (unknown gene and SEEE1457_RS38485) or SEEE1457_RS40730.